De Novo Triacylglycerol Biosynthesis TG(20:2(11Z,14Z)/16:1(9Z)/22:2(13Z,16Z)) (PW142714)

Organism: Mus musculus
Category: Metabolic
Propagated by homology from PW035465

Description
A triglyceride (TG, triacylglycerol, TAG, or triacylglyceride) is an ester derived from glycerol and three fatty acids. Triglycerides are the main constituents of body fat in humans and other animals, as well as vegetable fat. They are also present in the blood to enable the bidirectional transference of adipose fat and blood glucose from the liver, and are a major component of human skin oils. (Wikipedia) De novo biosynthesis of triglycerides is also known as the phosphatidic acid pathway, and it is mainly associated with the liver and adipose tissue. All membrane-localized enzymes are coloured dark green in the image. First, dihydroxyacetone phosphate (or glycerone phosphate) from glycolysis is used by the cytosolic enzyme glycerol-3-phosphate dehydrogenase [NAD(+)] to synthesize sn-glycerol 3-phosphate. Second, the mitochondrial outer membrane enzyme glycerol-3-phosphate acyltransferase esterifies an acyl-group to the sn-1 position of sn-glycerol 3-phosphate to form 1-acyl-sn-glycerol 3-phosphate (lysophosphatidic acid or LPA). The next three steps are localized to the endoplasmic reticulum membrane. The enzyme 1-acyl-sn-glycerol-3-phosphate acyltransferase converts LPA into phosphatidic acid (1,2-diacyl-sn-glycerol 3-phosphate) by esterifying an acyl-group to the sn-2 position of the glycerol backbone. Next, magnesium-dependent phosphatidate phosphatase catalyzes the conversion of phosphatidic acid into diacylglycerol. Last, the enzyme diacylglycerol O-acyltransferase synthesizes triacylglycerol from diacylglycerol and a fatty acyl-CoA.

Reactions among these elements
1. Dihydroxyacetone phosphate + NADH => Glycerol 3-phosphate + NAD; catalyst: Glycerol-3-phosphate dehydrogenase [NAD(+)], cytoplasmic (Gpd1)
2. Eicosadienoyl-CoA + Glycerol 3-phosphate => Coenzyme A + LysoPA(20:2(11Z,14Z)/0:0); catalyst: Glycerol-3-phosphate acyltransferase (Gpam)
3. LysoPA(20:2(11Z,14Z)/0:0) + Palmitoleyl-CoA => Coenzyme A + PA(20:2(11Z,14Z)/16:1(9Z)); catalyst: 1-Acyl-sn-glycerol-3-phosphate acyltransferase
4. PA(20:2(11Z,14Z)/16:1(9Z)) + Water => DG(20:2(11Z,14Z)/16:1(9Z)/0:0) + Phosphate; catalyst: Phosphatidate phosphatase
5. DG(20:2(11Z,14Z)/16:1(9Z)/0:0) + Docosadienoyl-CoA => TG(20:2(11Z,14Z)/16:1(9Z)/22:2(13Z,16Z)) + Coenzyme A; catalyst: Diacylglycerol O-acyltransferase

Proteins
Glycerol-3-phosphate dehydrogenase [NAD(+)], cytoplasmic (Gpd1, P13707); Glycerol-3-phosphate dehydrogenase [NAD(+)], cytoplasmic (Gpd1, Q5DTS5); Glycerol-3-phosphate acyltransferase; 1-acyl-sn-glycerol-3-phosphate acyltransferase

Genes in the diagram
Gpam, Agpat1, Lpin1, Dgat1

Metabolites
Coenzyme A; DG(20:2(11Z,14Z)/16:1(9Z)/0:0); Dihydroxyacetone phosphate; Docosadienoyl-CoA; Eicosadienoyl-CoA; Glycerol 3-phosphate; Hydrogen Ion; LysoPA(20:2(11Z,14Z)/0:0); NAD; NADH; PA(20:2(11Z,14Z)/16:1(9Z)); Palmitoleyl-CoA; Phosphate; TG(20:2(11Z,14Z)/16:1(9Z)/22:2(13Z,16Z)); Water